Lactobacillus rhamnosus ATCC 21052 (Tjmoutinho/Lactobacillus): Glyoxylate and dicarboxylate metabolism
Organism: Lacticaseibacillus rhamnosus ATCC 21052
8 reactions and 10 genes.
The model file names no subsystems; reactions are grouped by the subsystem or pathway that their identifiers have in BiGG, VMH, KEGG or MetaCyc, so a group may be only a fragment of its pathway.

1. (R)-Glycerate:NAD+ oxidoreductase (rxn01280_c), EC 1.1.1.60
   NAD + Glycerate <-> NADH + H+ + Tartronate semialdehyde  (cytosol)
   Genes: 1002365_._5_._peg_._774 or 1002365_._5_._peg_._774

2. (R)-Glycerate:NADP+ oxidoreductase (rxn01281_c), EC 1.1.1.60
   NADP + Glycerate <-> NADPH + H+ + Tartronate semialdehyde  (cytosol)
   Genes: 1002365_._5_._peg_._774 or 1002365_._5_._peg_._774

3. glycine synthase (rxn00908_c), EC 1.4.4.2, 1.8.1.4, 2.1.2.10
   NAD + Glycine + Tetrahydrofolate <-> NADH + CO2 + NH3 + 5-10-Methylenetetrahydrofolate  (cytosol)
   Genes: 1002365_._5_._peg_._1268

4. 4-hydroxy-2-oxoglutarate glyoxylate-lyase (pyruvate-forming) (rxn00328_c), EC 4.1.3.16, 4.1.3.42
   4-Hydroxy-2-oxoglutarate <-> Pyruvate + Glyoxalate  (cytosol)
   Genes: ((1002365_._5_._peg_._1828 or 1002365_._5_._peg_._1829 or 1002365_._5_._peg_._889 or 1002365_._5_._peg_._897) and (1002365_._5_._peg_._1829 or 1002365_._5_._peg_._889)) or (1002365_._5_._peg_._1829 or 1002365_._5_._peg_._889)

5. Glycolate:NADP+ oxidoreductase (rxn00324_c), EC 1.1.1.26, 1.1.1.79
   NADP + Glycolate <-> NADPH + Glyoxalate + H+  (cytosol)
   Genes: 1002365_._5_._peg_._831 and 1002365_._5_._peg_._831

6. Glycolate:NAD+ oxidoreductase (rxn00512_c), EC 1.1.1.26, 1.1.1.29, 1.1.99.14
   NAD + Glycolate <-> NADH + Glyoxalate + H+  (cytosol)
   Genes: (1002365_._5_._peg_._831 and 1002365_._5_._peg_._831) or 1002365_._5_._peg_._831

7. 2-Phosphoglycolate phosphohydrolase (rxn00980_c), EC 3.1.3.18
   H2O + 2-Phosphoglycolate -> Phosphate + Glycolate  (cytosol)
   Genes: 1002365_._5_._peg_._2114

8. hydroxypyruvate carboxy-lyase (glycolaldehyde-forming) (rxn01014_c), EC 4.1.1.40
   H+ + Hydroxypyruvate <-> CO2 + Glycolaldehyde  (cytosol)
   Genes: 1002365_._5_._peg_._275 or 1002365_._5_._peg_._276